Pathway: Terpenoid backbone biosynthesis - Listeria monocytogenes La111 (serotype 1/2a)
KEGG pathway lmoe00900
Organism: Listeria monocytogenes La111 (serotype 1/2a) (Prokaryotes > Bacteria > Bacilli > Listeria)
Derived from the reference map by orthology, which does not show that the pathway is active here.
Class: Metabolism > Metabolism of terpenoids and polyketides

Terpenoids, also known as isoprenoids, are a large class of natural products consisting of isoprene (C5) units. There are two biosynthetic pathways, the mevalonate pathway and the non-mevalonate pathway or the MEP/DOXP pathway, for the terpenoid building blocks: isopentenyl diphosphate (IPP) and dimethylallyl diphosphate (DMAPP). The action of prenyltransferases then generates higher-order building blocks: geranyl diphosphate (GPP), farsenyl diphosphate (FPP), and geranylgeranyl diphosphate (GGPP), which are the precursors of monoterpenoids (C10), sesquiterpenoids (C15), and diterpenoids (C20), respectively. Condensation of these building blocks gives rise to the precursors of sterols (C30) and carotenoids (C40). The MEP/DOXP pathway is absent in higher animals and fungi, but in green plants the MEP/DOXP and mevalonate pathways co-exist in separate cellular compartments. The MEP/DOXP pathway, operating in the plastids, is responsible for the formation of essential oil monoterpenes and linalyl acetate, some sesquiterpenes, diterpenes, and carotenoids and phytol. The mevalonate pathway, operating in the cytosol, gives rise to triterpenes, sterols, and most sesquiterpenes.

C5 isoprenoid biosynthesis, non-mevalonate pathway (module M00096, complete in this genome)
1) D-Glyceraldehyde 3-phosphate + Pyruvate <=> 1-Deoxy-D-xylulose 5-phosphate. Pyruvate + D-Glyceraldehyde 3-phosphate <=> 1-Deoxy-D-xylulose 5-phosphate + CO2 (R05636, EC 2.2.1.7). Catalysed by 1-deoxy-D-xylulose-5-phosphate synthase: BN418_1604.
2) 1-Deoxy-D-xylulose 5-phosphate => 2-C-Methyl-D-erythritol 4-phosphate. 2-C-Methyl-D-erythritol 4-phosphate + NADP+ <=> 1-Deoxy-D-xylulose 5-phosphate + NADPH + H+ (R05688, EC 1.1.1.267). Catalysed by 1-deoxy-D-xylulose-5-phosphate reductoisomerase: BN418_1554.
3) 2-C-Methyl-D-erythritol 4-phosphate => 4-(Cytidine 5'-diphospho)-2-C-methyl-D-erythritol. 2-C-Methyl-D-erythritol 4-phosphate + CTP <=> 4-(Cytidine 5'-diphospho)-2-C-methyl-D-erythritol + Diphosphate (R05633, EC 2.7.7.60). Catalysed by 2-C-methyl-D-erythritol 4-phosphate cytidylyltransferase: BN418_0262.
4) 4-(Cytidine 5'-diphospho)-2-C-methyl-D-erythritol => 2-Phospho-4-(cytidine 5'-diphospho)-2-C-methyl-D-erythritol. 4-(Cytidine 5'-diphospho)-2-C-methyl-D-erythritol + ATP <=> 2-Phospho-4-(cytidine 5'-diphospho)-2-C-methyl-D-erythritol + ADP (R05634, EC 2.7.1.148). Catalysed by 4-diphosphocytidyl-2-C-methyl-D-erythritol kinase: BN418_0199.
5) 2-Phospho-4-(cytidine 5'-diphospho)-2-C-methyl-D-erythritol => 2-C-Methyl-D-erythritol 2,4-cyclodiphosphate. 2-Phospho-4-(cytidine 5'-diphospho)-2-C-methyl-D-erythritol <=> 2-C-Methyl-D-erythritol 2,4-cyclodiphosphate + CMP (R05637, EC 4.6.1.12). Catalysed by 2-C-methyl-D-erythritol 2,4-cyclodiphosphate synthase: BN418_0263.
6) 2-C-Methyl-D-erythritol 2,4-cyclodiphosphate => 1-Hydroxy-2-methyl-2-butenyl 4-diphosphate. 2-C-Methyl-D-erythritol 2,4-cyclodiphosphate + 2 Reduced ferredoxin <=> 1-Hydroxy-2-methyl-2-butenyl 4-diphosphate + H2O + 2 Oxidized ferredoxin (R08689, EC 1.17.7.1). Catalysed by (E)-4-hydroxy-3-methylbut-2-enyl-diphosphate synthase: BN418_1690. Alternatively: 1-Hydroxy-2-methyl-2-butenyl 4-diphosphate + H2O + Oxidized flavodoxin <=> 2-C-Methyl-D-erythritol 2,4-cyclodiphosphate + Reduced flavodoxin (R10859, EC 1.17.7.3). Catalysed by (E)-4-hydroxy-3-methylbut-2-enyl-diphosphate synthase: BN418_1690.
7) 1-Hydroxy-2-methyl-2-butenyl 4-diphosphate => Isopentenyl diphosphate. 1-Hydroxy-2-methyl-2-butenyl 4-diphosphate + 2 Reduced ferredoxin + 2 H+ <=> Isopentenyl diphosphate + 2 Oxidized ferredoxin + H2O (R05884, EC 1.17.7.4). Catalysed by 4-hydroxy-3-methylbut-2-en-1-yl diphosphate reductase: BN418_1704.
8) Isopentenyl diphosphate <=> Dimethylallyl diphosphate (R01123, EC 5.3.3.2). Catalysed by isopentenyl-diphosphate Delta-isomerase: BN418_1627.

C10-C20 isoprenoid biosynthesis, bacteria (module M00364, complete in this genome)
1) Dimethylallyl diphosphate + Isopentenyl diphosphate => Geranyl diphosphate. Dimethylallyl diphosphate + Isopentenyl diphosphate <=> Diphosphate + Geranyl diphosphate (R01658, EC 2.5.1.1). Catalysed by geranylgeranyl diphosphate synthase, type II: BN418_1602.
2) Geranyl diphosphate + Isopentenyl diphosphate => trans,trans-Farnesyl diphosphate. Geranyl diphosphate + Isopentenyl diphosphate <=> Diphosphate + trans,trans-Farnesyl diphosphate (R02003, EC 2.5.1.10). Catalysed by geranylgeranyl diphosphate synthase, type II: BN418_1602.
3) trans,trans-Farnesyl diphosphate + Isopentenyl diphosphate => Geranylgeranyl diphosphate. trans,trans-Farnesyl diphosphate + Isopentenyl diphosphate <=> Diphosphate + Geranylgeranyl diphosphate (R02061, EC 2.5.1.29). Catalysed by geranylgeranyl diphosphate synthase, type II: BN418_1602.

C5 isoprenoid biosynthesis, mevalonate pathway (module M00095, partly present)
1) Acetyl-CoA <=> Acetoacetyl-CoA. 2 Acetyl-CoA <=> CoA + Acetoacetyl-CoA (R00238, EC 2.3.1.9). Catalysed by acetyl-CoA C-acetyltransferase: BN418_1660.
2) Acetoacetyl-CoA + Acetyl-CoA => (S)-3-Hydroxy-3-methylglutaryl-CoA. (S)-3-Hydroxy-3-methylglutaryl-CoA + CoA <=> Acetyl-CoA + H2O + Acetoacetyl-CoA (R01978, EC 2.3.3.10). Catalysed by hydroxymethylglutaryl-CoA synthase: BN418_1661.
3) (S)-3-Hydroxy-3-methylglutaryl-CoA => (R)-Mevalonate. Reaction R02082. No gene is listed for this step.
4) (R)-Mevalonate => (R)-5-Phosphomevalonate. ATP + (R)-Mevalonate <=> ADP + (R)-5-Phosphomevalonate (R02245, EC 2.7.1.36). Catalysed by mevalonate kinase: BN418_0010.
5) (R)-5-Phosphomevalonate => (R)-5-Diphosphomevalonate. ATP + (R)-5-Phosphomevalonate <=> ADP + (R)-5-Diphosphomevalonate (R03245, EC 2.7.4.2). Catalysed by phosphomevalonate kinase: BN418_0012.
6) (R)-5-Diphosphomevalonate => Isopentenyl diphosphate. ATP + (R)-5-Diphosphomevalonate <=> ADP + Orthophosphate + Isopentenyl diphosphate + CO2 (R01121, EC 4.1.1.33). Catalysed by diphosphomevalonate decarboxylase: BN418_0011.
7) Isopentenyl diphosphate <=> Dimethylallyl diphosphate. Reaction R01123 (BN418_1627), as in step 8 of module M00096.

Further reactions
* (S)-3-Hydroxy-3-methylglutaryl-CoA <=> (R)-Mevalonate. (R)-Mevalonate + CoA + 2 NAD+ <=> (S)-3-Hydroxy-3-methylglutaryl-CoA + 2 NADH + 2 H+ (R02081, EC 1.1.1.88). Catalysed by hydroxymethylglutaryl-CoA reductase: BN418_0971.
* 1-Hydroxy-2-methyl-2-butenyl 4-diphosphate => Dimethylallyl diphosphate. Dimethylallyl diphosphate + 2 Oxidized ferredoxin + H2O <=> 1-Hydroxy-2-methyl-2-butenyl 4-diphosphate + 2 Reduced ferredoxin + 2 H+ (R08210, EC 1.17.7.4). Catalysed by 4-hydroxy-3-methylbut-2-en-1-yl diphosphate reductase: BN418_1704.
* trans,trans-Farnesyl diphosphate => di-trans,poly-cis-Undecaprenyl diphosphate. trans,trans-Farnesyl diphosphate + 8 Isopentenyl diphosphate <=> di-trans,poly-cis-Undecaprenyl diphosphate + 8 Diphosphate (R06447, EC 2.5.1.31). Catalysed by undecaprenyl diphosphate synthase: BN418_1551.
* trans,trans-Farnesyl diphosphate => all-trans-Heptaprenyl diphosphate. trans,trans-Farnesyl diphosphate + 4 Isopentenyl diphosphate <=> all-trans-Heptaprenyl diphosphate + 4 Diphosphate (R09247, EC 2.5.1.30). Catalysed by heptaprenyl diphosphate synthase component 1: BN418_2321; heptaprenyl diphosphate synthase component 2: BN418_2319.

Modules complete in this genome
* C10-C20 isoprenoid biosynthesis, bacteria (M00364)
* C5 isoprenoid biosynthesis, non-mevalonate pathway (M00096)
